EMBL GEMs Helicobacter rodentium ATCC 700285: genome-scale metabolic model of Helicobacter rodentium ATCC 700285
Built automatically with CarveMe from the RefSeq genome (Machado et al. 2018, PMID 30192979).

The model has 997 reactions, 810 metabolites and 445 genes. Metabolites by compartment: cytosol 568, periplasm 143, extracellular space 99.
The model file names no subsystems; reactions are grouped by the subsystem or pathway that their identifiers have in BiGG, VMH, KEGG or MetaCyc, so a group may be only a fragment of its pathway.

Subsystems (reactions, genes):
- Exchange and demand reactions: 101, 0
- Transport, Inner Membrane: 92, 20
- Glycerophospholipid metabolism: 89, 5
- Cofactor and Prosthetic Group Biosynthesis: 81, 65
- Transport, Outer Membrane Porin: 53, 2
- Nucleotide Salvage Pathway: 53, 20
- Cell Envelope Biosynthesis: 50, 25
- Transport: 47, 36
- Lipopolysaccharide Biosynthesis / Recycling: 35, 20
- Membrane Lipid Metabolism: 29, 12
- Inorganic Ion Transport and Metabolism: 26, 6
- Transport, extracellular: 24, 16
- Arginine and proline metabolism: 21, 18
- Purine and Pyrimidine Biosynthesis: 17, 17
- Alternate Carbon Metabolism: 16, 11
- Valine, leucine, and isoleucine metabolism: 15, 10
- Methionine Metabolism: 15, 9
- Threonine and Lysine Metabolism: 13, 15
- Tyrosine, Tryptophan, and Phenylalanine Metabolism: 13, 14
- Cysteine Metabolism: 10, 12
- Glycolysis / Gluconeogenesis: 10, 11
- Folate Metabolism: 10, 4
- Transport, Outer Membrane: 9, 2
- Histidine metabolism: 9, 9
- Murein Recycling: 8, 11
- Amino acids and related molecules: 8, 7
- Glycine and Serine Metabolism: 8, 7
- Vitamins and Cofactor Biosynthesis: 7, 5
- Reactions with no subsystem: 7, 2
- Citric Acid Cycle: 6, 6
- Oxidative Phosphorylation: 6, 9
- Anaplerotic Reactions: 6, 4
- Pyruvate metabolism: 5, 3
- Alanine and Aspartate Metabolism: 5, 5
- Respiratory chain: 5, 20
- Pentose phosphate pathway: 5, 4
- Murein Biosynthesis: 4, 4
- Nitrogen metabolism: 4, 3
- Aromatic Compound degradation: 4, 0
- Riboflavin metabolism: 3, 3
- Lysine biosynthesis: 3, 2
- Fatty acid synthesis: 3, 0
- Amino Acid Metabolism: 3, 3
- Folate biosynthesis: 3, 1
- TCA cycle: 3, 5
- Glutamate metabolism: 3, 3
- Sulfur metabolism: 3, 1
- Nucleotides and nucleic acids: 2, 3
- Nucleotides: 2, 1
- Glycerolipid Synthesis: 2, 1
- Nucleotide Metabolism: 2, 1
- Membrane bioenergetics: 2, 1
- Energy Metabolism: 2, 0
- Glyoxylate and dicarboxylate metabolism: 2, 1
- Methylglyoxal Metabolism: 2, 1
- Biomass and maintenance functions: 2, 2
- Respiration: 2, 2
- Thiamine metabolism: 1, 1
- IMP Biosynthesis: 1, 1
- Stickland Reaction: 1, 0
- Carbohydrates and related molecules: 1, 1
- ROS Detoxification: 1, 1
- Purine metabolism: 1, 0
- Pyrimidine metabolism: 1, 1
- Fatty Acid Metabolism: 1, 0
- UTP/CTP de novo Synthesis: 1, 1
- Fatty acid activation: 1, 0
- Fructose and mannose metabolism: 1, 1
- Wood Ljungadhl Pathway: 1, 1
- Calvin cycle/Pentose phosphate pathway: 1, 0
- Butanoate metabolism: 1, 1
- Central Metabolism: 1, 1
- Polyprenyl Metabolism: 1, 1
- Nitrite metabolism: 1, 1
- ORN transport: 1, 0
- Glycolysis: 1, 4
- Redox Metabolism: 1, 0
- SUCC transport: 1, 1
- FUM transport: 1, 2
- Cofactor and Prosthetic Group Metabolism: 1, 2
- Glycine, serine, alanine, and threonine metabolism: 1, 0
- ATP-driven transport: 1, 5
- Nucleotide interconversion: 1, 1
- Aromatic Compounds Degradation, Toluene Pathway: 1, 0

Biomass reaction Biomass reaction: 0.000215957 10-Formyltetrahydrofolate + 0.497466 L-Alanine + 0.000215957 S-Adenosyl-L-methionine + 0.286451 L-Arginine + 0.233442 L-Asparagine + 0.233442 L-Aspartate + 52.4155 ATP + 0.00504062 Calcium + 0.00504062 Chloride + 0.000557809 Coenzyme A + 9.68419e-05 Co2+ + 0.129292 CTP + 0.000686609 Cu2+ + 0.0886878 L-Cysteine + 0.0253397 DATP + 0.0261638 DCTP + 0.0261638 DGTP + 0.0253397 DTTP + 0.000215957 Flavin adenine dinucleotide oxidized + 0.00650293 Fe2+ + 0.00756142 Fe3+ + 0.254849 L-Glutamine + 0.254849 L-Glutamate + 0.59329 Glycine + 0.208303 GTP + 47.0666 H2O + 0.0917461 L-Histidine + 0.281354 L-Isoleucine + 0.189029 Potassium + 0.436303 L-Leucine + 0.332324 L-Lysine + 0.148832 L-Methionine + 0.00840103 Magnesium + 0.000215957 5,10-Methylenetetrahydrofolate + 0.000669178 Mn2+ + 9.68419e-05 Menaquinol 8 + 0.00177318 Nicotinamide adenine dinucleotide + 0.000432883 Nicotinamide adenine dinucleotide phosphate + 0.179414 L-Phenylalanine + 0.214074 L-Proline + 0.000215957 Pyridoxal 5'-phosphate + 0.000215957 Riboflavin + 0.208977 L-Serine + 0.004201 Sulfate + 0.000215957 5,6,7,8-Tetrahydrofolate + 0.000215957 Thiamine diphosphate + 0.245675 L-Threonine + 0.0550478 L-Tryptophan + 0.133541 L-Tyrosine + 0.0968419 Undecaprenyl-diphospho-N-acetylmuramoyl-(N-acetylglucosamine)-L-ala-D-glu-meso-2,6-diaminopimeloyl-D-ala-D-ala + 0.139553 UTP + 0.409798 L-Valine + 0.000330231 Zinc => 52.2462 ADP + 52.2462 H+ + 52.242 Phosphate + 0.749462 Diphosphate